Lysine degradation in Escherichia coli O1:K1 / APEC
Subsystem of Path2Models BMID000000140264, a genome-scale metabolic model of Escherichia coli O1:K1 / APEC. It holds 11 reactions and 16 genes.
The model assigns no subsystems; reactions are grouped by the KEGG pathway of their KEGG reaction, so a group may be only a fragment of its pathway. Arrows are two-way because the pipeline did not curate directions.

reaction | equation | compartment | EC | gene rule | PMID
(S)-3-Hydroxybutanoyl-CoA:NAD+ oxidoreductase | H(+) + NADH(2-) + acetoacetyl-CoA(4-) <=> (S)-3-hydroxybutanoyl-CoA(4-) + NAD(+) | intracellular | 1.1.1.157, 1.1.1.211, 1.1.1.35 | APECO1_2611 or APECO1_4225 | -
(S)-3-Hydroxybutanoyl-CoA hydro-lyase | H2O + crotonoyl-CoA(4-) <=> (S)-3-hydroxybutanoyl-CoA(4-) | intracellular | 4.2.1.-, 4.2.1.116, 4.2.1.17, 4.2.1.55 | APECO1_2611 or APECO1_4225 | -
Butanoyl-CoA:(acceptor) 2,3-oxidoreductase | H(+) + NADH(2-) + crotonoyl-CoA(4-) <=> butanoyl-CoA + NAD(+) | intracellular | 1.3.1.44, 1.3.8.1, 1.3.99.2 | APECO1_1746 | -
Acetyl-CoA:acetyl-CoA C-acetyltransferase | CoA + acetoacetyl-CoA(4-) <=> 2 acetyl-CoA(4-) | intracellular | 2.3.1.16, 2.3.1.9 | APECO1_3662 or APECO1_4335 or APECO1_43352 | -
Acetyl-CoA:N6-hydroxy-L-lysine 6-acetyltransferase | CoA + N(6)-acetyl-N(6)-hydroxy-L-lysine zwitterion <=> acetyl-CoA(4-) + N(6)-hydroxy-L-lysine zwitterion | intracellular | 2.3.1.102 | APECO1_O1CoBM171 | -
L-lysine,NADPH:oxygen oxidoreductase (6-hydroxylating) | H2O + N(6)-hydroxy-L-lysine zwitterion + NADP(+) <=> dioxygen + NADPH + L-lysinium(1+) | intracellular | 1.14.13.59 | APECO1_O1CoBM169 | -
L-lysine carboxy-lyase (cadaverine-forming) | H(+) + L-lysinium(1+) <=> CO(2) + cadaverine | intracellular | 4.1.1.18 | APECO1_1801 or APECO1_2322 | -
2-Oxoadipate:lipoamde 2-oxidoreductase(decarboxylating and acceptor-succinylating) | 2 H(+) + 2-oxoadipate(2-) + Enzyme N6-(lipoyl)lysine <=> CO(2) + [Dihydrolipoyllysine-residue succinyltransferase] S-glutaryldihydrolipoyllysine | intracellular | 1.2.4.2 | APECO1_1353 or APECO1_2410 | -
Glutaryl-CoA:dihydrolipoamide S-succinyltransferase | dihydrolipoylprotein + glutaryl-CoA(5-) <=> CoA + [Dihydrolipoyllysine-residue succinyltransferase] S-glutaryldihydrolipoyllysine | intracellular | 2.3.1.61 | APECO1_1352 or APECO1_2409 | -
N2-citryl-N6-acetyl-N6-hydroxy-L-lysine:N6-acetyl-N6-hydroxy-L-lysine ligase (AMP-forming) | H(+) + diphosphate(3-) + AMP + aerobactin <=> N(6)-acetyl-N(6)-hydroxy-L-lysine zwitterion + ATP + N(2)-citryl-N(6)-acetyl-N(6)-hydroxylysine | intracellular | 6.3.2.39 | APECO1_O1CoBM170 | -
citrate:N6-acetyl-N6-hydroxy-L-lysine ligase (AMP-forming) | H(+) + diphosphate(3-) + AMP + N(2)-citryl-N(6)-acetyl-N(6)-hydroxylysine <=> citrate + N(6)-acetyl-N(6)-hydroxy-L-lysine zwitterion + ATP | intracellular | 6.3.2.38 | APECO1_O1CoBM172 | -